Transport reactions in Homo sapiens (part 18 of 21)
Subsystem of blankName (saracardoso/Metabolic_Models), a genome-scale metabolic model of Homo sapiens. It holds 4034 reactions and 586 genes.

reaction | equation | compartment | EC | gene rule | PMID
MAR11819: Transport of N-Acetyl-L-Cysteine into Cytosol | N-acetyl-L-cysteine [mitochondria] <-> N-acetyl-L-cysteine [cytosol] | several | - | - | -
MAR11820: Transport of N-Acetyl-L-Cysteine into Extracellular Space | N-acetyl-L-cysteine [cytosol] <-> N-acetyl-L-cysteine [extracellular] | several | - | - | -
MAR11822: Transport of Trans-4-Coumarate, Mitochondrial | 4-coumarate [mitochondria] -> 4-coumarate [cytosol] | several | - | - | - Closed in the default model.
MAR11824: Transport of 4-Hydroxybenzoate, Extracellular Space | 4-hydroxybenzoate [cytosol] -> 4-hydroxybenzoate [extracellular] | several | - | - | -
MAR11825: Transport of Succinic Semialdehyde, Mitochondrial | succinate semialdehyde [mitochondria] -> succinate semialdehyde [cytosol] | several | - | - | - Closed in the default model.
MAR11826: Transport of Succinic Semialdehyde, Extracellular Space | succinate semialdehyde [cytosol] -> succinate semialdehyde [extracellular] | several | 3.1.2.2 | - | - Closed in the default model.
MAR11828: Transport of 15(R)-HEPE, Endoplasmatic Reticulum, Active Transport | 15(R)-HEPE [endoplasmic reticulum] + ATP [endoplasmic reticulum] + H2O [endoplasmic reticulum] -> 15(R)-HEPE [cytosol] + ADP [endoplasmic reticulum] + H+ [endoplasmic reticulum] + Pi [endoplasmic reticulum] | several | - | - | 24653705, 9831619, 5555776, 23104810 Closed in the default model.
MAR11829: Transport of 15(R)-HEPE, Extracellular Space, Active Transport | 15(R)-HEPE [cytosol] + ATP [cytosol] + H2O [cytosol] -> ADP [cytosol] + H+ [cytosol] + Pi [cytosol] + 15(R)-HEPE [extracellular] | several | 3.1.2.2 | - | 24653705, 9831619, 5555776, 23104810
MAR11831: Transport of Succinic Semialdehyde, Mitochondrial | ecgonine-methyl ester [endoplasmic reticulum] <-> ecgonine-methyl ester [cytosol] | several | - | - | -
MAR11832: Transport of Succinic Semialdehyde, Extracellular Space | ecgonine-methyl ester [cytosol] <-> ecgonine-methyl ester [extracellular] | several | - | - | -
MAR11834: Transport of 12 Hydroxy Arachidonic Acid, Endoplasmatic Reticulum, Active Transport | 12-hydroxy-arachidonate [endoplasmic reticulum] + ATP [endoplasmic reticulum] + H2O [endoplasmic reticulum] -> ADP [endoplasmic reticulum] + H+ [endoplasmic reticulum] + Pi [endoplasmic reticulum] + 12-hydroxy-arachidonate [cytosol] | several | - | - | 9831619, 5555776, 23104810
MAR11835: Transport of 12 Hydroxy Arachidonic Acid, Extracellular Space, Active Transport | ATP [cytosol] + H2O [cytosol] + 12-hydroxy-arachidonate [cytosol] -> ADP [cytosol] + H+ [cytosol] + Pi [cytosol] + 12-hydroxy-arachidonate [extracellular] | several | - | - | 9831619, 5555776, 23104810
MAR11837: Transport of 18 Hydroxy Arachidonic Acid, Endoplasmatic Reticulum, Active Transport | 18-hydroxy-arachidonate [endoplasmic reticulum] + ATP [endoplasmic reticulum] + H2O [endoplasmic reticulum] -> ADP [endoplasmic reticulum] + H+ [endoplasmic reticulum] + Pi [endoplasmic reticulum] + 18-hydroxy-arachidonate [cytosol] | several | - | - | 9831619, 5555776, 23104810
MAR11838: Transport of 18 Hydroxy Arachidonic Acid, Extracellular Space, Active Transport | ATP [cytosol] + H2O [cytosol] + 18-hydroxy-arachidonate [cytosol] -> ADP [cytosol] + H+ [cytosol] + Pi [cytosol] + 18-hydroxy-arachidonate [extracellular] | several | - | - | 9831619, 5555776, 23104810
MAR11840: Transport of Squalene, Endoplasmatic Reticulum, within Chylomicron | squalene [endoplasmic reticulum] -> squalene [cytosol] | several | - | - | 10998465 Closed in the default model.
MAR11841: Transport of Squalene, Extracellular Space, within Chylomicron | squalene [cytosol] -> squalene [extracellular] | several | - | - | 10998465
MAR11845: Transport of 5-Guanidino-2-Oxopentanoic Acid, Peroxisomal | 5-guanidino-2-oxopentanoate [peroxisome] <-> 5-guanidino-2-oxopentanoate [cytosol] | several | - | - | -
MAR11846: Transport of 5-Guanidino-2-Oxopentanoic Acid, Extracellular | 5-guanidino-2-oxopentanoate [cytosol] <-> 5-guanidino-2-oxopentanoate [extracellular] | several | - | - | -
MAR11849: Transport of 3Beta-Hydroxyandrost-5-En-17-One | ATP [cytosol] + dehydroepiandrosterone [cytosol] + H2O [cytosol] -> ADP [cytosol] + H+ [cytosol] + Pi [cytosol] + dehydroepiandrosterone [extracellular] | several | - | - | 15448171
MAR11851: Transport of 16Alpha-Hydroxydehydroepiandrosterone, Endoplasmatic Reticulum | 16alpha-hydroxydehydroepiandrosterone [endoplasmic reticulum] + ATP [cytosol] + H2O [cytosol] -> ADP [cytosol] + H+ [cytosol] + Pi [cytosol] + 16alpha-hydroxydehydroepiandrosterone [cytosol] | several | - | - | 15290871
MAR11758: Transport of 16Alpha-Hydroxydehydroepiandrosterone, Extracellular | ATP [cytosol] + H2O [cytosol] + 16alpha-hydroxydehydroepiandrosterone [cytosol] -> ADP [cytosol] + H+ [cytosol] + Pi [cytosol] + 16alpha-hydroxydehydroepiandrosterone [extracellular] | several | - | ABCB1 | 15290871
MAR11854: Transport of 5Alpha-Androstane-3, 17-Dione, Endoplasmatic Reticulum | 5alpha-androstane-3,17-dione [endoplasmic reticulum] + ATP [cytosol] + H2O [cytosol] -> 5alpha-androstane-3,17-dione [cytosol] + ADP [cytosol] + H+ [cytosol] + Pi [cytosol] | several | - | - | 15290871
MAR11760: Transport of 5Alpha-Androstane-3, 17-Dione, Extracellular | 5alpha-androstane-3,17-dione [cytosol] + ATP [cytosol] + H2O [cytosol] -> ADP [cytosol] + H+ [cytosol] + Pi [cytosol] + 5alpha-androstane-3,17-dione [extracellular] | several | - | ABCB1 | 15290871
MAR11857: Transport of Estrone, Extracellular | ATP [cytosol] + estrone [cytosol] + H2O [cytosol] -> ADP [cytosol] + H+ [cytosol] + Pi [cytosol] + estrone [extracellular] | several | - | - | 15290871, 11105986
MAR11859: Transport of 2-Hydroxyestrone, Extracellular | 2-hydroxyestrone [cytosol] + ATP [cytosol] + H2O [cytosol] -> ADP [cytosol] + H+ [cytosol] + Pi [cytosol] + 2-hydroxyestrone [extracellular] | several | - | - | 15290871, 11105986
MAR11872: Transport of Cholesterol-Ester-Palm, Endoplasmatic Reticulum, within Lipoproteins | cholesterol-ester-palm [endoplasmic reticulum] -> cholesterol-ester-palm [cytosol] | several | - | - | 10998465 Closed in the default model.
MAR11873: Transport of Cholesterol-Ester-Palm, Extracellular Space, within Lipoproteins | cholesterol-ester-palm [cytosol] -> cholesterol-ester-palm [extracellular] | several | - | - | 10998465 Closed in the default model.
MAR11877: Transport of (24S)-24-Hydroxycholesterol, Endoplasmatic Reticulum, within Lipoproteins | 24-hydroxycholesterol [endoplasmic reticulum] -> 24-hydroxycholesterol [cytosol] | several | - | - | 10998465 Closed in the default model.
MAR11878: Transport of (24S)-24-Hydroxycholesterol, Extracellular Space, within Lipoproteins | 24-hydroxycholesterol [cytosol] -> 24-hydroxycholesterol [extracellular] | several | - | - | 10998465
MAR11882: Transport of 25-Hydroxycholesterol, Endoplasmatic Reticulum, within Lipoproteins | 25-hydroxycholesterol [endoplasmic reticulum] -> 25-hydroxycholesterol [cytosol] | several | - | - | 10998465
MAR11883: Transport of 25-Hydroxycholesterol, Extracellular Space, within Lipoproteins | 25-hydroxycholesterol [cytosol] -> 25-hydroxycholesterol [extracellular] | several | - | - | 10998465
MAR11885: Transport of Desmosterol, Endoplasmatic Reticulum, within Lipoproteins | desmosterol [endoplasmic reticulum] -> desmosterol [cytosol] | several | - | - | 10998465 Closed in the default model.
MAR11886: Transport of Desmosterol, Extracellular Space, within Lipoproteins | desmosterol [cytosol] -> desmosterol [extracellular] | several | - | - | 10998465
MAR11890: Transport of 3-Iodo-L-Tyrosine | 3-iodo-L-tyrosine [cytosol] + Na+ [extracellular] <-> Na+ [cytosol] + 3-iodo-L-tyrosine [extracellular] | several | - | - | -
MAR11892: Transport of 3, 5-Diiodo-L-Tyrosine | 3,5-diiodo-L-tyrosine [cytosol] + Na+ [extracellular] <-> Na+ [cytosol] + 3,5-diiodo-L-tyrosine [extracellular] | several | - | - | -
MAR11894: Transport of 13-Cis-Retinoate | 13-cis-retinoate [cytosol] <-> 13-cis-retinoate [extracellular] | several | - | - | -
MAR11896: Transport of 9-Cis-Retinoate | 9-cis-retinoate [cytosol] <-> 9-cis-retinoate [extracellular] | several | - | - | -
MAR11900: 2, 5-Dihydroxybenzoate Diffusion, Cytosol | 2,5-dihydroxybenzoate [cytosol] <-> 2,5-dihydroxybenzoate [extracellular] | several | - | - | -
MAR11903: Formyl-N-Acetyl-5-Methoxykynurenamine Diffusion, Cytosol | formyl-N-acetyl-5-methoxykynurenamine [cytosol] <-> formyl-N-acetyl-5-methoxykynurenamine [extracellular] | several | - | - | -
MAR11905: Peroxynitrite Diffusion, Cytosol | peroxynitrite [cytosol] <-> peroxynitrite [extracellular] | several | - | - | 19267456
MAR11913: Transport of HomocysteineThiolactone | homocysteine-thiolactone [cytosol] <-> homocysteine-thiolactone [extracellular] | several | - | - | 22406444
MAR11915: Transport (ATP-Dependent) into Extracellular Space | ATP [cytosol] + gamma-glutamyl-cysteine [cytosol] + H2O [cytosol] -> ADP [cytosol] + H+ [cytosol] + Pi [cytosol] + gamma-glutamyl-cysteine [extracellular] | several | - | - | 12897433
MAR11919: Melatonin Diffusion, Cytosol | melatonin [cytosol] -> melatonin [extracellular] | several | - | - | 15649735
MAR11921: 6-Hydroxymelatonin Diffusion, Cytosol | 6-hydroxymelatonin [cytosol] -> 6-hydroxymelatonin [extracellular] | several | - | - | -
MAR11924: Assumed Passive Diffusion into Extracellular Space | picolinic acid [cytosol] <-> picolinic acid [extracellular] | several | - | - | -
MAR11928: Assumed Passive Diffusion into Extracellular Space | uroporphyrin I [cytosol] <-> uroporphyrin I [extracellular] | several | - | - | -
MAR11931: Assumed Passive Diffusion into Extracellular Space | porphobilinogen [cytosol] <-> porphobilinogen [extracellular] | several | - | - | -
MAR11935: Assumed Passive Diffusion into Extracellular Space | propane-1,2-diol [cytosol] <-> propane-1,2-diol [extracellular] | several | - | - | -
MAR11937: Assumed Passive Diffusion into Extracellular Space | S-adenosylmethioninamine [cytosol] <-> S-adenosylmethioninamine [extracellular] | several | - | - | 12031851
MAR11939: Assumed Passive Diffusion into Extracellular Space | L-xylulose [cytosol] <-> L-xylulose [extracellular] | several | - | - | -
MAR11941: Assumed Passive Diffusion into Extracellular Space | D-xylulose [cytosol] <-> D-xylulose [extracellular] | several | - | - | -
MAR11943: Assumed Passive Diffusion into Extracellular Space | D-gluconic acid [cytosol] <-> D-gluconic acid [extracellular] | several | - | - | -
MAR11944: Assumed Passive Diffusion into Extracellular Space | malonic-dialdehyde [cytosol] <-> malonic-dialdehyde [extracellular] | several | - | - | 7132582
MAR11950: Assumed Passive Diffusion into Extracellular Space | imidazole-4-acetate [extracellular] <-> imidazole-4-acetate [cytosol] | several | - | - | -
MAR11958: Passive Diffusion into Extracellular Space | sphinganine [extracellular] <-> sphinganine [cytosol] | several | - | - | 16009329, 25133174
MAR08737 | sphinganine [cytosol] <-> sphinganine [endoplasmic reticulum] | several | - | - | -
MAR11963: Assumed Passive Diffusion into Extracellular Space | 2-arachidonoylglycerol [cytosol] <-> 2-arachidonoylglycerol [extracellular] | several | - | - | 16808043, 25817877
MAR11968: Transport (ATP-Dependent) into Extracellular Space | 12,13-hydroxyoctadec-9(z)-enoate [cytosol] + ATP [cytosol] + H2O [cytosol] -> ADP [cytosol] + H+ [cytosol] + Pi [cytosol] + 12,13-hydroxyoctadec-9(z)-enoate [extracellular] | several | - | - | 9831619, 5555776, 23104810
MAR11970: Transport (ATP-Dependent) into Extracellular Space | 9,10-hydroxyoctadec-12(Z)-enoate [cytosol] + ATP [cytosol] + H2O [cytosol] -> ADP [cytosol] + H+ [cytosol] + Pi [cytosol] + 9,10-hydroxyoctadec-12(Z)-enoate [extracellular] | several | - | - | 9831619, 5555776, 23104810
MAR11973: Transport to Extracellular Space | fructose-1,6-bisphosphate [cytosol] <-> fructose-1,6-bisphosphate [extracellular] | several | - | - | -
MAR11976: Transport of Cocaine | cocaine [extracellular] <-> cocaine [cytosol] | several | - | - | -
MAR11977: Transport of Cocaine, Endoplasmic Reticulum | cocaine [cytosol] <-> cocaine [endoplasmic reticulum] | several | - | - | -
MAR11980: Transport of 5-Amino-2-Oxopentanoic Acid, Peroxisome | 5-amino-2-oxopentanoic acid [peroxisome] <-> 5-amino-2-oxopentanoic acid [cytosol] | several | - | - | -
MAR11979: Transport of 5-Amino-2-Oxopentanoic Acid, Extracellular | 5-amino-2-oxopentanoic acid [cytosol] <-> 5-amino-2-oxopentanoic acid [extracellular] | several | - | - | -
MAR11981: Transport of Lanosterol, Endoplasmic Reticulum | lanosterol [endoplasmic reticulum] -> lanosterol [cytosol] | several | - | - | - Closed in the default model.
MAR11972: Transport of Lanosterol | lanosterol [cytosol] -> lanosterol [extracellular] | several | - | - | 10998465
MAR12006: Dopamine 4-0-Sulfate Transport (Diffusion) | Dopamine 4-O-Sulphate [cytosol] -> Dopamine 4-O-Sulphate [extracellular] | several | - | - | 23826355
MAR12008: Dopamine 4-O-Glucuronide Transport | ATP [cytosol] + H2O [cytosol] + Dopamine-4-O-Glucuronide [cytosol] -> ADP [cytosol] + H+ [cytosol] + Pi [cytosol] + Dopamine-4-O-Glucuronide [extracellular] | several | 3.6.3.44 | ABCC1 | -
MAR12010: Dopamine 3-O-Glucuronide Transport | ATP [cytosol] + H2O [cytosol] + Dopamine-3-O-Glucuronide [cytosol] -> ADP [cytosol] + H+ [cytosol] + Pi [cytosol] + Dopamine-3-O-Glucuronide [extracellular] | several | 3.6.3.44 | ABCC1 | 8640791
MAR12013: Transport of 5-S-Glutathionyl-L-Dopa | 5-S-glutathionyl-L-dopa [cytosol] + ATP [cytosol] + H2O [cytosol] -> ADP [cytosol] + H+ [cytosol] + Pi [cytosol] + 5-S-glutathionyl-L-dopa [extracellular] | several | 3.6.3.44 | RALBP1 or ABCC1 | 9164836
MAR12016: Transport of 5-S-Cysteinyldopa | 5-S-cysteinyldopa [cytosol] -> 5-S-cysteinyldopa [extracellular] | several | - | - | - Closed in the default model.
MAR12025: Transport of 4-S-Glutathionyl-5, 6-Dihydroxyindoline | ATP [cytosol] + H2O [cytosol] + 4-S-Glutathionyl-5,6-Dihydroxyindoline [cytosol] -> ADP [cytosol] + H+ [cytosol] + Pi [cytosol] + 4-S-Glutathionyl-5,6-Dihydroxyindoline [extracellular] | several | - | - | -
MAR12027: Transport of 5-S-Cysteinyldopamine | 5-S-Cysteinyldopamine [cytosol] -> 5-S-Cysteinyldopamine [extracellular] | several | - | - | - Closed in the default model.
MAR12029: Transport of 5-S-Glutathionyl-Dopamine | 5-S-glutathionyl-dopamine [cytosol] + ATP [cytosol] + H2O [cytosol] -> ADP [cytosol] + H+ [cytosol] + Pi [cytosol] + 5-S-glutathionyl-dopamine [extracellular] | several | 3.6.3.44 | RALBP1 or ABCC1 | -
MAR12031: Transport of 6, 7-Dihydroxy-1, 2, 3, 4-Tetrahydroisoquinoline | 6,7-dihydroxy-1,2,3,4-tetrahydroisoquinoline [cytosol] -> 6,7-dihydroxy-1,2,3,4-tetrahydroisoquinoline [extracellular] | several | - | - | 8420138 Closed in the default model.
MAR12033: Transport of 6, 7-Dihydroxy-1, 2, 3, 4-Tetrahydroisoquinoline | 1,2-dehydrosalsolinol [cytosol] <-> 1,2-dehydrosalsolinol [extracellular] | several | - | - | 8420138
MAR12045: Ganglioside Ga1 (Asialo Gm1) Endocytosis | GA1 [extracellular] -> GA1 [lysosome] | several | - | - | -
MAR12048: Lactosylceramide Endocytosis | Galactosyl Glucosyl Ceramide [extracellular] -> Galactosyl Glucosyl Ceramide [Golgi apparatus] | several | - | - | - Closed in the default model.
MAR12049: Lactosylceramide Endocytosis | Galactosyl Glucosyl Ceramide [extracellular] -> Galactosyl Glucosyl Ceramide [lysosome] | several | - | - | - Closed in the default model.
MAR12051: Ganglioside Gd3 Endocytosis | GD3 [extracellular] -> GD3 [Golgi apparatus] | several | - | - | -
MAR12052: Ganglioside Gd3 Endocytosis | GD3 [extracellular] -> GD3 [lysosome] | several | - | - | - Closed in the default model.
MAR12122: Transport of Gd3, Lysosomal | GD3 [lysosome] -> GD3 [cytosol] | several | - | - | -
MAR12058: Ganglioside Gm1 Endocytosis | Ganglioside Gm1 [extracellular] -> Ganglioside Gm1 [lysosome] | several | - | - | -
MAR12059: Ganglioside Gm2 Endocytosis | GM2 [extracellular] -> GM2 [Golgi apparatus] | several | - | - | -
MAR12060: Ganglioside Gm2 Endocytosis | GM2 [extracellular] -> GM2 [lysosome] | several | - | - | -
MAR12090: Omega Hydroxy Testosterone Transport | 19-hydroxytestosterone [cytosol] <-> 19-hydroxytestosterone [endoplasmic reticulum] | several | - | - | -
MAR12091: UDPgalactose Transport (Nuclear) | UDP-galactose [cytosol] -> UDP-galactose [nucleus] | several | - | - | - Closed in the default model.
MAR12092: UDPgalactose Transport, Endoplasmatic Reticulum | UDP-galactose [cytosol] -> UDP-galactose [endoplasmic reticulum] | several | - | - | - Closed in the default model.
MAR12093: Fatty Acid Intracellular Transport, Mitochondrial | (9Z,12Z,15Z,18Z)-tetracosatetraenoyl-CoA [cytosol] <-> (9Z,12Z,15Z,18Z)-tetracosatetraenoyl-CoA [mitochondria] | several | - | - | -
MAR12094: Fatty Acid Intracellular Transport, Mitochondrial | (6Z,9Z,12Z,15Z,18Z)-tetracosapentaenoyl-CoA [cytosol] <-> (6Z,9Z,12Z,15Z,18Z)-tetracosapentaenoyl-CoA [mitochondria] | several | - | - | -
MAR12095: Fatty Acid Intracellular Transport, Mitochondrial | (9Z,12Z,15Z,18Z,21Z)-tetracosapentaenoyl-CoA [cytosol] <-> (9Z,12Z,15Z,18Z,21Z)-tetracosapentaenoyl-CoA [mitochondria] | several | - | - | -
MAR12113: Transport of 3, 4-Dihydroxyphenylethanol via Passive Diffusion | 3,4-Dihydroxyphenylethanol [extracellular] <-> 3,4-Dihydroxyphenylethanol [cytosol] | several | - | - | -
MAR12115: Galactocerebroside Intracellular Transport | D-galactosyl-N-acylsphingosine [cytosol] -> D-galactosyl-N-acylsphingosine [endoplasmic reticulum] | several | - | - | - Closed in the default model.
MAR12116: Galactocerebroside Intracellular Transport | D-galactosyl-N-acylsphingosine [cytosol] -> D-galactosyl-N-acylsphingosine [nucleus] | several | - | - | - Closed in the default model.
MAR12117: Ceramide Transport Protei | ceramide pool [cytosol] -> ceramide pool [nucleus] | several | - | - | - Closed in the default model.
MAR12118: Transport of Gd1A | GD1a [Golgi apparatus] -> GD1a [cytosol] | several | - | - | - Closed in the default model.
MAR12120: ADP/ATP Transporter, Golgi | ADP [Golgi apparatus] + ATP [cytosol] -> ADP [cytosol] + ATP [Golgi apparatus] | several | - | - | -
MAR12121: Transport of Gd1B | GD1b [cytosol] <-> GD1b [lysosome] | several | - | - | -
MAR12124: Adenosine 3', 5'-Bisphosphate Lysosome Transport | PAP [lysosome] -> PAP [cytosol] | several | - | - | - Closed in the default model.
MAR12169: Glucuronidated bile acid excretion (CA-24G) | ATP [cytosol] + H2O [cytosol] + Cholic acid-24glucuronide, CA-24G [cytosol] -> ADP [cytosol] + H+ [cytosol] + Pi [cytosol] + Cholic acid-24glucuronide, CA-24G [extracellular] | several | - | ABCC2 or ABCC3 or ABCG2 | 10529008, 25210150 Closed in the default model.
MAR12170: Glucuronidated Compound Transport (CA-24G) | Cholic acid-24glucuronide, CA-24G [cytosol] -> Cholic acid-24glucuronide, CA-24G [endoplasmic reticulum] | several | - | - | - Closed in the default model.
MAR12176: Glucuronidated bile acid excretion (CDCA-24G) | ATP [cytosol] + H2O [cytosol] + Chenodeoxycholic acid-24glucuronide, CDCA-24G [cytosol] -> ADP [cytosol] + H+ [cytosol] + Pi [cytosol] + Chenodeoxycholic acid-24glucuronide, CDCA-24G [extracellular] | several | - | ABCC2 or ABCB11 or ABCC3 or ABCG2 | 10529008, 25210150 Closed in the default model.
MAR12177: Glucuronidated Compound Transport (CDCA-24G) | Chenodeoxycholic acid-24glucuronide, CDCA-24G [cytosol] -> Chenodeoxycholic acid-24glucuronide, CDCA-24G [endoplasmic reticulum] | several | - | - | - Closed in the default model.
MAR12180: Glucuronidated bile acid excretion (CDCA-3G) | ATP [cytosol] + H2O [cytosol] + Chenodeoxycholic acid-3glucuronide, CDCA-3G [cytosol] -> ADP [cytosol] + H+ [cytosol] + Pi [cytosol] + Chenodeoxycholic acid-3glucuronide, CDCA-3G [extracellular] | several | - | ABCC2 or ABCB11 or ABCC3 or ABCG2 | 10529008, 25210150 Closed in the default model.
MAR12181: Glucuronidated Compound Transport (CDCA-3G) | Chenodeoxycholic acid-3glucuronide, CDCA-3G [cytosol] -> Chenodeoxycholic acid-3glucuronide, CDCA-3G [endoplasmic reticulum] | several | - | - | - Closed in the default model.
MAR12189: Glucuronidated bile acid excretion (DCA-24g) | ATP [cytosol] + H2O [cytosol] + Deoxycholic acid-24glucuronide, CDA-24G [cytosol] -> ADP [cytosol] + H+ [cytosol] + Pi [cytosol] + Deoxycholic acid-24glucuronide, CDA-24G [extracellular] | several | - | ABCC2 or ABCB11 or ABCC3 or ABCG2 | 10529008, 25210150 Closed in the default model.
MAR12190: Glucuronidated Compound Transport (DCA-24g) | Deoxycholic acid-24glucuronide, CDA-24G [cytosol] -> Deoxycholic acid-24glucuronide, CDA-24G [endoplasmic reticulum] | several | - | - | - Closed in the default model.
MAR12193: Glucuronidated bile acid excretion (DCA-3G) | ATP [cytosol] + H2O [cytosol] + Deoxycholic acid-3glucuronide, CDA-3G [cytosol] -> ADP [cytosol] + H+ [cytosol] + Pi [cytosol] + Deoxycholic acid-3glucuronide, CDA-3G [extracellular] | several | - | ABCC2 or ABCB11 or ABCC3 or ABCG2 | 10529008, 25210150 Closed in the default model.
MAR12194: Glucuronidated Compound Transport (DCA-3G) | Deoxycholic acid-3glucuronide, CDA-3G [cytosol] -> Deoxycholic acid-3glucuronide, CDA-3G [endoplasmic reticulum] | several | - | - | - Closed in the default model.
MAR12248: Glucuronidated bile acid excretion (HCA-24G) | ATP [cytosol] + H2O [cytosol] + Hyocholic acid-24glucuronide, HCA-24G [cytosol] -> ADP [cytosol] + H+ [cytosol] + Pi [cytosol] + Hyocholic acid-24glucuronide, HCA-24G [extracellular] | several | - | ABCC2 or ABCB11 or ABCC3 or ABCG2 | 10529008, 25210150 Closed in the default model.
MAR12249: Glucuronidated Compound Transport (HCA-24G) | Hyocholic acid-24glucuronide, HCA-24G [cytosol] -> Hyocholic acid-24glucuronide, HCA-24G [endoplasmic reticulum] | several | - | - | - Closed in the default model.
MAR12252: Glucuronidated bile acid excretion (HCA-6G) | ATP [cytosol] + H2O [cytosol] + Hyocholic acid-6glucuronide, HCA-6G [cytosol] -> ADP [cytosol] + H+ [cytosol] + Pi [cytosol] + Hyocholic acid-6glucuronide, HCA-6G [extracellular] | several | - | ABCC2 or ABCB11 or ABCC3 or ABCG2 | 10529008, 25210150 Closed in the default model.
MAR12253: Glucuronidated Compound Transport (HCA-6G) | Hyocholic acid-6glucuronide, HCA-6G [cytosol] -> Hyocholic acid-6glucuronide, HCA-6G [endoplasmic reticulum] | several | - | - | - Closed in the default model.
MAR12256: Glucuronidated bile acid excretion (HDCA-24G) | ATP [cytosol] + H2O [cytosol] + Hyodeoxycholic acid-24glucuronide, HDCA-24G [cytosol] -> ADP [cytosol] + H+ [cytosol] + Pi [cytosol] + Hyodeoxycholic acid-24glucuronide, HDCA-24G [extracellular] | several | - | ABCC2 or ABCB11 or ABCC3 or ABCG2 | 10529008, 25210150 Closed in the default model.
MAR12257: Glucuronidated Compound Transport (HDCA-24G) | Hyodeoxycholic acid-24glucuronide, HDCA-24G [cytosol] -> Hyodeoxycholic acid-24glucuronide, HDCA-24G [endoplasmic reticulum] | several | - | - | - Closed in the default model.
MAR12260: Glucuronidated bile acid excretion (HDCA-6G) | ATP [cytosol] + H2O [cytosol] + Hyodeoxycholic acid-6glucuronide, HDCA-6G [cytosol] -> ADP [cytosol] + H+ [cytosol] + Pi [cytosol] + Hyodeoxycholic acid-6glucuronide, HDCA-6G [extracellular] | several | - | ABCC2 or ABCB11 or ABCC3 or ABCG2 | 10529008, 25210150 Closed in the default model.
MAR12261: Glucuronidated Compound Transport (HDCA-6G) | Hyodeoxycholic acid-6glucuronide, HDCA-6G [cytosol] -> Hyodeoxycholic acid-6glucuronide, HDCA-6G [endoplasmic reticulum] | several | - | - | - Closed in the default model.
MAR12274: Glucuronidated bile acid excretion (LCA-24G) | ATP [cytosol] + H2O [cytosol] + Lithocholic acid-24glucuronide, CDCA-24G [cytosol] -> ADP [cytosol] + H+ [cytosol] + Pi [cytosol] + Lithocholic acid-24glucuronide, CDCA-24G [extracellular] | several | - | ABCC2 or ABCB11 or ABCC3 or ABCG2 | 10529008, 25210150 Closed in the default model.
MAR12275: Glucuronidated Compound Transport (LCA-24G) | Lithocholic acid-24glucuronide, CDCA-24G [cytosol] -> Lithocholic acid-24glucuronide, CDCA-24G [endoplasmic reticulum] | several | - | - | - Closed in the default model.
MAR12278: Glucuronidated bile acid excretion (LCA-3G) | ATP [cytosol] + H2O [cytosol] + Lithocholic acid-3glucuronide, CDCA-3G [cytosol] -> ADP [cytosol] + H+ [cytosol] + Pi [cytosol] + Lithocholic acid-3glucuronide, CDCA-3G [extracellular] | several | - | ABCC2 or ABCB11 or ABCC3 or ABCG2 | 10529008, 25210150 Closed in the default model.
MAR12279: Glucuronidated Compound Transport (LCA-3G) | Lithocholic acid-3glucuronide, CDCA-3G [cytosol] -> Lithocholic acid-3glucuronide, CDCA-3G [endoplasmic reticulum] | several | - | - | - Closed in the default model.
MAR12283: Bile salt transport (hyodeoxycholic acid) | hyodeoxycholate [cytosol] -> hyodeoxycholate [endoplasmic reticulum] | several | - | - | 15975683 Closed in the default model.
MAR13029: 1A25HVITD2tm | 1-alpha,25-dihydroxyvitamin D2 [mitochondria] -> 1-alpha,25-dihydroxyvitamin D2 [cytosol] | several | - | - | - Closed in the default model.
MAR13028: 1A25HVITD2t | 1-alpha,25-dihydroxyvitamin D2 [cytosol] -> 1-alpha,25-dihydroxyvitamin D2 [extracellular] | several | - | - | - Closed in the default model.
MAR13080: Htmi | H+ [inner mitochondria] -> H+ [mitochondria] | several | - | SLC25A14 or UCP1 or SLC25A27 or UCP3 or UCP2 | - Closed in the default model.
MAR10023 | biomass [cytosol] -> biomass [extracellular] | several | - | - | -
MAR10040: acyl-CoA pool transport (Cytosol to Peroxisome) | acyl-CoA pool [cytosol] <-> acyl-CoA pool [peroxisome] | several | - | - | -
MAR10042: TAG-chylomicron pool transport (Cytosol to Extracellular) | TAG-chylomicron pool [cytosol] -> TAG-chylomicron pool [extracellular] | several | - | - | -
MAR10043: TAG-chylomicron pool transport (Cytosol to Lysosome) | TAG-chylomicron pool [cytosol] <-> TAG-chylomicron pool [lysosome] | several | - | - | -
MAR10044: 1,2-diacylglycerol-LD-PC pool transport(Cytosol to Golgi apparatus) | 1,2-diacylglycerol-LD-PC pool [cytosol] <-> 1,2-diacylglycerol-LD-PC pool [Golgi apparatus] | several | - | - | -
MAR10045: 1,2-diacylglycerol-LD-PC pool transport(Cytosol to Nucleus) | 1,2-diacylglycerol-LD-PC pool [cytosol] -> 1,2-diacylglycerol-LD-PC pool [nucleus] | several | - | - | - Closed in the default model.
MAR10046: 1,2-diacylglycerol-LD-PC pool transport(Cytosol to Extracellular) | 1,2-diacylglycerol-LD-PC pool [cytosol] -> 1,2-diacylglycerol-LD-PC pool [extracellular] | several | - | - | -
MAR10048: 1,2-diacylglycerol-LD-PI pool transport(Cytosol to Extracellular) | 1,2-diacylglycerol-LD-PI pool [cytosol] <-> 1,2-diacylglycerol-LD-PI pool [nucleus] | several | - | - | -
MAR10049: CDP-diacylglycerol-CL pool transport(Cytosol to Mitochondria) | CDP-diacylglycerol-CL pool [cytosol] <-> CDP-diacylglycerol-CL pool [mitochondria] | several | - | - | -
MAR10050: fatty acid-chylomicron pool transport(Cytosol to Extracellular) | fatty acid-chylomicron pool [cytosol] -> fatty acid-chylomicron pool [extracellular] | several | - | - | - Closed in the default model.
MAR10051: fatty acid-VLDL pool transport(Cytosol to Extracellular) | fatty acid-VLDL pool [cytosol] -> fatty acid-VLDL pool [extracellular] | several | - | - | - Closed in the default model.
MAR10053: phosphatidate-LD-PI pool transport(Cytosol to Mitochondria) | phosphatidate-LD-PI pool [cytosol] -> phosphatidate-LD-PI pool [mitochondria] | several | - | - | - Closed in the default model.
MAR10054: phosphatidate-LD-PI pool transport(Cytosol to Endoplasmic reticulum) | phosphatidate-LD-PI pool [cytosol] <-> phosphatidate-LD-PI pool [endoplasmic reticulum] | several | - | - | -
MAR10058: protein transport (Cytosol to Endoplasmic reticulum) | [protein] [cytosol] <-> [protein] [endoplasmic reticulum] | several | - | - | -
MAR10059: N-formyl-L-glutamate transport (Cytosol to Extracellular) | N-formyl-L-glutamate [cytosol] -> N-formyl-L-glutamate [extracellular] | several | - | - | - Closed in the default model.
MAR10100 | ATP [cytosol] + H2O [cytosol] + taurodehydrocholic acid [cytosol] -> ADP [cytosol] + H+ [cytosol] + Pi [cytosol] + taurodehydrocholic acid [extracellular] | several | - | ABCB11 or ABCC3 | 17404808, 19498215
MAR10101 | ATP [cytosol] + H2O [cytosol] + taurohyocholic acid [cytosol] -> ADP [cytosol] + H+ [cytosol] + Pi [cytosol] + taurohyocholic acid [extracellular] | several | - | ABCB11 or ABCC3 | 17404808, 19498215
MAR10102 | ATP [cytosol] + H2O [cytosol] + glycohyocholic acid [cytosol] -> ADP [cytosol] + H+ [cytosol] + Pi [cytosol] + glycohyocholic acid [extracellular] | several | - | ABCB11 or ABCC3 | 17404808, 19498215
MAR10109 | ATP [cytosol] + H2O [cytosol] + glycodehydrocholic acid [cytosol] -> ADP [cytosol] + H+ [cytosol] + Pi [cytosol] + glycodehydrocholic acid [extracellular] | several | - | ABCB11 or ABCC3 | 17404808, 19498215
MAR10117 | ATP [cytosol] + H2O [cytosol] + tauro-omega-muricholic acid [cytosol] -> ADP [cytosol] + H+ [cytosol] + Pi [cytosol] + tauro-omega-muricholic acid [extracellular] | several | - | ABCB11 or ABCC3 | 17404808, 19498215
MAR10126 | ATP [cytosol] + H2O [cytosol] + glycohyodeoxycholic acid [cytosol] -> ADP [cytosol] + H+ [cytosol] + Pi [cytosol] + glycohyodeoxycholic acid [extracellular] | several | - | ABCB11 or ABCC3 | 17404808, 19498215
MAR00025 | activation-ppara [nucleus] -> activation-ppara [cytosol] | several | - | ME1 or TRIB3 or SULT2A1 or HMGCS1 or G0S2 or SLC27A1 or GLIPR1 or RGL1 or TNFRSF21 or TIAM2 or PLIN2 or NPAS2 or TXNRD1 | 12505311, 14999402, 19710929, 17604218, 16476485, 18288277, 16503871, 10529898, 11330046 Closed in the default model.
MAR00030 | activation-ppara [cytosol] -> activation-ppara [nucleus] | several | - | PDK4 or ABCB4 or FAS or SREBF1 or SCD or PLTP or SULT2A1 or CBX1 or CPT1A or APOA5 or EHHADH or ACADM or APOA1 or SLC27A1 or HMGCS2 or FADS2 or CD36 or MTTP or PLIN2 or FADS1 or ACSL1 or UGT2B4 or CPT2 or APOA2 or ACOX1 or FABP1 or ABCA1 or PLIN1 or PEX11A or SLC27A4 or GPD1 or ANGPTL4 or FASN or LPL or CIDEA or PNPLA2 or DGAT1 or PDIA2 or CYP4A11 or ACACA | 12505311, 14999402, 19710929, 17604218, 16476485, 18288277, 16503871, 10529898, 11330046 Closed in the default model.
MAR01592 | 7alpha,12alpha-dihydroxycholest-4-en-3-one [endoplasmic reticulum] + ATP [endoplasmic reticulum] + H2O [endoplasmic reticulum] -> 7alpha,12alpha-dihydroxycholest-4-en-3-one [cytosol] + ADP [endoplasmic reticulum] + H+ [endoplasmic reticulum] + Pi [endoplasmic reticulum] | several | - | - | 12543708 Closed in the default model.
MAR01593 | 7alpha,12alpha-dihydroxycholest-4-en-3-one [cytosol] -> 7alpha,12alpha-dihydroxycholest-4-en-3-one [endoplasmic reticulum] | several | - | - | 12543708 Closed in the default model.
MAR11386: Transport of 7Alpha, 12Alpha-Dihydroxycholest-4-En-3-One, Active Transport | 7alpha,12alpha-dihydroxycholest-4-en-3-one [cytosol] + ATP [cytosol] + H2O [cytosol] -> ADP [cytosol] + H+ [cytosol] + Pi [cytosol] + 7alpha,12alpha-dihydroxycholest-4-en-3-one [extracellular] | several | - | ABCB11 or ABCC3 or ABCC11 | 19498215 Closed in the default model.
MAR09581 | guanidine [cytosol] -> guanidine [extracellular] | several | - | SLC22A3 or SLC22A1 | - Closed in the default model.
MAR09582 | guanidine [extracellular] + H+ [extracellular] -> guanidine [cytosol] + H+ [cytosol] | several | - | SLC47A1 or SLC47A2 | - Closed in the default model.
MAR09583 | metformin [cytosol] -> metformin [extracellular] | several | - | SLC22A2 or SLC22A1 | - Closed in the default model.
MAR09584 | H+ [extracellular] + metformin [extracellular] -> H+ [cytosol] + metformin [cytosol] | several | - | SLC47A1 or SLC47A2 | - Closed in the default model.
MAR00018 | cholesterol [cytosol] -> cholesterol [extracellular] | several | - | NPC1L1 | - Closed in the default model.
MAR00019 | cholesterol-ester pool [extracellular] -> cholesterol-ester pool [lysosome] | several | - | SCARB1 | -
MAR03597 | cholesterol-ester pool [lysosome] -> cholesterol-ester pool [endoplasmic reticulum] | several | - | - | -
MAR00020 | cholesterol-ester pool [cytosol] <-> cholesterol-ester pool [endoplasmic reticulum] | several | - | - | -
MAR00444 | glycerol [cytosol] -> glycerol [extracellular] | several | - | AQP7 or AQP3 or AQP7B | 9124577 Closed in the default model.
MAR09890: Water And Glycerol Transport by Aqp | glycerol [extracellular] + H2O [extracellular] <-> glycerol [cytosol] + H2O [cytosol] | several | - | AQP9 or AQP10 or AQP7 or AQP3 | -
MAR00446 | glycerol [cytosol] <-> glycerol [mitochondria] | several | - | - | 9124577
MAR00469 | ATP [cytosol] + H2O [cytosol] + PE-LD pool [cytosol] -> ADP [cytosol] + H+ [cytosol] + PE-LD pool [extracellular] + Pi [cytosol] | several | - | - | 12663868, 16622704, 17404808 Closed in the default model.
MAR01594: Phosphatidylethanolamine Flippase | ATP [cytosol] + H2O [cytosol] + PE-LD pool [extracellular] -> ADP [cytosol] + H+ [cytosol] + PE-LD pool [cytosol] + Pi [cytosol] | several | 3.6.3.1 | ABCB4 or ATP8A1 or ATP10A | 10198212, 10856717, 11353404
MAR08528 | PE-LD pool [cytosol] -> PE-LD pool [mitochondria] | several | - | - | - Closed in the default model.
MAR00464 | PE-LD pool [cytosol] -> PE-LD pool [endoplasmic reticulum] | several | - | - | - Closed in the default model.
MAR01596: Phosphatidylethanolamine Flippase | ATP [cytosol] + H2O [cytosol] + PE-LD pool [cytosol] -> ADP [cytosol] + H+ [cytosol] + PE-LD pool [mitochondria] + Pi [cytosol] | several | 3.6.3.1 | ATP8A1 or ATP10A | 10198212, 10856717, 11353404
MAR01601: Phosphatidylethanolamine Transport | PE-LD pool [extracellular] -> PE-LD pool [cytosol] | several | 2.3.1.12 | - | 11591435, 12814641, 15599942, 1679347, 7487879, 8188243 Closed in the default model.
MAR01910 | ATP [endoplasmic reticulum] + cholesterol [endoplasmic reticulum] + H2O [endoplasmic reticulum] -> ADP [endoplasmic reticulum] + cholesterol [cytosol] + H+ [endoplasmic reticulum] + Pi [endoplasmic reticulum] | several | - | - | 15209530 Closed in the default model.
MAR01911 | ATP [cytosol] + cholesterol [cytosol] + H2O [cytosol] -> ADP [cytosol] + cholesterol [extracellular] + H+ [cytosol] + Pi [cytosol] | several | - | (ABCG5 and ABCG8) or ABCA1 or ABCG1 | 12663868, 16622704, 17404808
MAR01919 | cholesterol + PAPS -> cholesterol-sulfate + H+ + PAP | cytosol | 2.8.2.2 | SULT2B1 or SULT1A3 | -
MAR07949 | cholesterol-sulfate [cytosol] -> cholesterol-sulfate [endoplasmic reticulum] | several | - | - | - Closed in the default model.
MAR11888: Transport of Cholesterol Sulfate, Extracellular Space, within Lipoproteins | cholesterol-sulfate [cytosol] -> cholesterol-sulfate [extracellular] | several | - | - | 10998465
MAR01915 | cholesterol [cytosol] -> cholesterol [mitochondria] | several | - | - | - Closed in the default model.
MAR05046 | cholesterol [lysosome] <-> cholesterol [mitochondria] | several | - | STARD3 | -
MAR00123: Cholesterol Intracellular Transport | cholesterol [endoplasmic reticulum] <-> cholesterol [mitochondria] | several | - | - | 12370263, 12770731
MAR01917 | cholesterol [cytosol] <-> cholesterol [lysosome] | several | - | HDLBP or NPC1 | -
MAR05045 | cholesterol [lysosome] -> cholesterol [endoplasmic reticulum] | several | - | - | - Closed in the default model.
MAR02221: ATP-Binding Cassette (ABC) Tcdb:3.A.1.204.5 | ATP [endoplasmic reticulum] + cholesterol [endoplasmic reticulum] + H2O [endoplasmic reticulum] -> ADP [endoplasmic reticulum] + cholesterol [extracellular] + H+ [endoplasmic reticulum] + Pi [endoplasmic reticulum] | several | - | ABCG5 and ABCG8 | 15209530 Closed in the default model.
MAR01916 | cholesterol [cytosol] <-> cholesterol [Golgi apparatus] | several | - | HDLBP or NPC1 | -
MAR08661 | ATP [cytosol] + cholesterol [Golgi apparatus] + H2O [cytosol] -> ADP [cytosol] + cholesterol [cytosol] + H+ [cytosol] + Pi [cytosol] | several | - | ABCA1 | -
MAR01530 | cholesterol [cytosol] -> cholesterol [endoplasmic reticulum] | several | - | - | - Closed in the default model.
MAR04321 | fructose [cytosol] <-> fructose [extracellular] | several | - | SLC2A9 or SLC2A11 or SLC2A8 or SLC2A5 or SLC2A2 or SLC2A7 | 12750891
MAR08872 | fructose [extracellular] + Na+ [extracellular] -> fructose [cytosol] + Na+ [cytosol] | several | - | SLC5A9 | - Closed in the default model.
MAR04844 | adenosine [cytosol] + inosine [extracellular] <-> adenosine [extracellular] + inosine [cytosol] | several | 2.3.1.85 | FASN | 1550832, 8438778